# Cardiolipin Biosynthesis CL(i-14:0/i-15:0/a-17:0/a-13:0) (SMP0062675, PW063630)

Organism: Homo sapiens
Category: Disease

## Summary
Cardiolipin (CL) is an important component of the inner mitochondrial membrane where it constitutes about 20% of the total lipid composition. It is essential for the optimal function of numerous enzymes that are involved in mitochondrial energy metabolism. (Wikipedia) Cardiolipin biosynthesis occurs mainly in the mitochondria, but there also exists an alternative synthesis route for CDP-diacylglycerol that takes place in the endoplasmic reticulum. This second route may supplement this pathway. All membrane-localized enzymes are coloured dark green in the image. First, dihydroxyacetone phosphate (or glycerone phosphate) from glycolysis is used by the cytosolic enzyme glycerol-3-phosphate dehydrogenase [NAD(+)] to synthesize sn-glycerol 3-phosphate. Second, the mitochondrial outer membrane enzyme glycerol-3-phosphate acyltransferase esterifies an acyl-group to the sn-1 position of sn-glycerol 3-phosphate to form 1-acyl-sn-glycerol 3-phosphate (lysophosphatidic acid or LPA). Third, the enzyme 1-acyl-sn-glycerol-3-phosphate acyltransferase converts LPA into phosphatidic acid (PA or 1,2-diacyl-sn-glycerol 3-phosphate) by esterifying an acyl-group to the sn-2 position of the glycerol backbone. PA is then transferred to the inner mitochondrial membrane to continue cardiolipin synthesis. Fourth, magnesium-dependent phosphatidate cytidylyltransferase catalyzes the conversion of PA into CDP-diacylglycerol. Fifth, CDP-diacylglycerol--glycerol-3-phosphate 3-phosphatidyltransferase synthesizes phosphatidylglycerophosphate (PGP). Sixth, phosphatidylglycerophosphatase and protein-tyrosine phosphatase dephosphorylates PGP to form phosphatidylglycerol (PG). Last, cardiolipin synthase catalyzes the synthesis of cardiolipin by transferring a phosphatidyl group from a second CDP-diacylglycerol to PG. It requires a divalent metal cation cofactor. Newly synthesized cardiolipins undergo remodeling, a process carried out by the enzyme tafazzin. A mutated tafazzin gene disrupts this post-synthetic remodeling and causes Barth syndrome (BTHS), an X-linked human disease (PMID: 16973164). BTHS patients seem to lack acyl specificity and consequently, many potential cardiolipin species can exist (PMID: 16226238).

## Proteins
Phosphatidate cytidylyltransferase 2 (CDS2, O95674); Cardiolipin synthase (CRLS1, Q9UJA2); CDP-diacylglycerol--glycerol-3-phosphate 3-phosphatidyltransferase, mitochondrial (PGS1, Q32NB8); Glycerol-3-phosphate acyltransferase 1, mitochondrial (GPAM, Q9HCL2); Glycerol-3-phosphate dehydrogenase [NAD(+)], cytoplasmic (GPD1, P21695); Phosphatidylglycerophosphatase and protein-tyrosine phosphatase 1 (PTPMT1, Q8WUK0); 1-acyl-sn-glycerol-3-phosphate acyltransferase epsilon (AGPAT5, Q9NUQ2)

## Metabolites
CDP-DG(a-17:0/a-13:0); CDP-DG(i-14:0/i-15:0); CL(i-14:0/i-15:0/a-17:0/a-13:0); Coenzyme A; Cytidine monophosphate; Cytidine triphosphate; Dihydroxyacetone phosphate; Glycerol 3-phosphate; Hydrogen Ion; Isopentadecanoyl-CoA; Isotetradecanoyl-CoA; LPA(i-14:0/0:0); NAD; NADH; PA(i-14:0/i-15:0); PG(i-14:0/i-15:0); PGP(i-14:0/i-15:0); Phosphate; Pyrophosphate; Water

## Reactions
1. NADH + Dihydroxyacetone phosphate + Hydrogen Ion => NAD + Glycerol 3-phosphate; catalysed by Glycerol-3-phosphate dehydrogenase [NAD(+)], cytoplasmic (GPD1)
2. Isotetradecanoyl-CoA + Glycerol 3-phosphate => Coenzyme A + LPA(i-14:0/0:0); catalysed by Glycerol-3-phosphate acyltransferase 1, mitochondrial (GPAM)
3. LPA(i-14:0/0:0) + Isopentadecanoyl-CoA => Coenzyme A + PA(i-14:0/i-15:0); catalysed by 1-acyl-sn-glycerol-3-phosphate acyltransferase epsilon (AGPAT5)
4. Cytidine triphosphate + PA(i-14:0/i-15:0) => CDP-DG(i-14:0/i-15:0) + Pyrophosphate; catalysed by Phosphatidate cytidylyltransferase 2 (CDS2); EC 2.7.7.41
5. CDP-DG(i-14:0/i-15:0) + Glycerol 3-phosphate => PGP(i-14:0/i-15:0) + Cytidine monophosphate; catalysed by CDP-diacylglycerol--glycerol-3-phosphate 3-phosphatidyltransferase, mitochondrial (PGS1); EC 2.7.8.5
6. PGP(i-14:0/i-15:0) + Water => PG(i-14:0/i-15:0) + Phosphate; catalysed by Phosphatidylglycerophosphatase and protein-tyrosine phosphatase 1 (PTPMT1)
7. PG(i-14:0/i-15:0) + CDP-DG(a-17:0/a-13:0) => Cytidine monophosphate + CL(i-14:0/i-15:0/a-17:0/a-13:0); catalysed by Cardiolipin synthase (CRLS1)

## Linked pathways
Glycolysis via Dihydroxyacetone phosphate

## References
PMID 16678169, PMID 21173190, PMID 22409430, PMID 18238778, PMID 16460752, PMID 24549054, PMID 7772607, PMID 14702039, PMID 17974005